Lactobacillus helveticus strain Lh 12 (Tjmoutinho/Lactobacillus): Arginine and proline metabolism
Organism: Lactobacillus helveticus
9 reactions and 11 genes.
The model file names no subsystems; reactions are grouped by the subsystem or pathway that their identifiers have in BiGG, VMH, KEGG or MetaCyc, so a group may be only a fragment of its pathway.

1. L-ornithine carboxy-lyase (putrescine-forming) (rxn00470_c), EC 4.1.1.17
   Ornithine + H+ => CO2 + Putrescine  (cytosol)
   Genes: (1587__SBML_DOT!SBML_DOT__peg_._2170 or 1587__SBML_DOT!SBML_DOT__peg_._2598) or 1587__SBML_DOT!SBML_DOT__peg_._1129

2. L-glutamate 5-semialdehyde dehydratase (spontaneous) (rxn02374_c)
   L-Glutamate5-semialdehyde => H2O + H+ + 1-Pyrroline-5-carboxylate  (cytosol)

3. gamma-glutamyl-gamma aminobutyric acid dehydrogenase (rxn05127_c), EC 1.2.1.-
   H2O + NADP + gamma-glutamyl-gamma-butyraldehyde => NADPH + 2 H+ + gamma-Glutamyl-GABA  (cytosol)
   Genes: 1587__SBML_DOT!SBML_DOT__peg_._1122 or 1587__SBML_DOT!SBML_DOT__peg_._1123

4. L-Arginine iminohydrolase (rxn00395_c), EC 3.5.3.6
   H2O + L-Arginine => NH3 + Citrulline  (cytosol)
   Genes: (1587__SBML_DOT!SBML_DOT__peg_._807 or 1587__SBML_DOT!SBML_DOT__peg_._808 or 1587__SBML_DOT!SBML_DOT__peg_._809) or (1587__SBML_DOT!SBML_DOT__peg_._807 or 1587__SBML_DOT!SBML_DOT__peg_._808 or 1587__SBML_DOT!SBML_DOT__peg_._809)

5. 4-Guanidinobutanamide amidohydrolase (rxn02275_c), EC 3.5.1.4
   H2O + 4-Guanidinobutanamide => NH3 + 4-Guanidinobutanoate  (cytosol)
   Genes: 1587__SBML_DOT!SBML_DOT__peg_._158

6. 4-aminobutanal:NAD+ 1-oxidoreductase (rxn01851_c), EC 1.2.1.-, 1.2.1.19, 1.2.1.3
   H2O + NAD + 4-Aminobutanal => NADH + 2 H+ + GABA  (cytosol)
   Genes: 1587__SBML_DOT!SBML_DOT__peg_._1122 or 1587__SBML_DOT!SBML_DOT__peg_._1123

7. rxn05126 (rxn05126_c), EC 1.2.1.-
   H2O + NAD + gamma-glutamyl-gamma-butyraldehyde => NADH + 2 H+ + gamma-Glutamyl-GABA  (cytosol)
   Genes: 1587__SBML_DOT!SBML_DOT__peg_._1122 or 1587__SBML_DOT!SBML_DOT__peg_._1123

8. N2-succinyl-L-arginine iminohydrolase (decarboxylating) (rxn02927_c), EC 2.6.1.69, 3.5.3.23
   2 H2O + 2 H+ + N2-Succinyl-L-arginine => CO2 + 2 NH3 + N2-Succinyl-L-ornithine  (cytosol)
   Genes: 1587__SBML_DOT!SBML_DOT__peg_._807 or 1587__SBML_DOT!SBML_DOT__peg_._808 or 1587__SBML_DOT!SBML_DOT__peg_._809

9. Carbamoyl-phosphate:L-ornithine carbamoyltransferase (rxn01019_c), EC 2.1.3.3
   Ornithine + Carbamoylphosphate => Phosphate + H+ + Citrulline  (cytosol)
   Genes: 1587__SBML_DOT!SBML_DOT__peg_._811 or 1587__SBML_DOT!SBML_DOT__peg_._812

Genes: 1587__SBML_DOT!SBML_DOT__peg_._2170, 1587__SBML_DOT!SBML_DOT__peg_._2598, 1587__SBML_DOT!SBML_DOT__peg_._1129, 1587__SBML_DOT!SBML_DOT__peg_._1122, 1587__SBML_DOT!SBML_DOT__peg_._1123, 1587__SBML_DOT!SBML_DOT__peg_._807, 1587__SBML_DOT!SBML_DOT__peg_._808, 1587__SBML_DOT!SBML_DOT__peg_._809, 1587__SBML_DOT!SBML_DOT__peg_._158, 1587__SBML_DOT!SBML_DOT__peg_._811, 1587__SBML_DOT!SBML_DOT__peg_._812